A KEGG organism pathway
Organism: Yersinia pestis PBM19 (Prokaryotes > Bacteria > Enterobacteria > Yersinia) (part 2 of 2)
Genes are placed on KEGG's reference pathway by orthology. The organism may not use every step.

Further reactions:
- Isocitrate <=> Glyoxylate. Isocitrate <=> Succinate + Glyoxylate (R00479, EC 4.1.3.1). Catalysed by isocitrate/methylisocitrate lyase: aceA (CH59_1638).
- 3-Phospho-D-glycerate <=> 3-Phosphonooxypyruvate. 3-Phospho-D-glycerate + NAD+ <=> 3-Phosphonooxypyruvate + NADH + H+ (R01513, EC 1.1.1.95). Catalysed by D-3-phosphoglycerate dehydrogenase / 2-oxoglutarate reductase: CH59_555, serA (CH59_950).
- Glycerone phosphate <=> Methylglyoxal. Glycerone phosphate <=> Methylglyoxal + Orthophosphate (R01016, EC 4.2.3.3). Catalysed by methylglyoxal synthase: mgsA (CH59_400).
- D-Ribose 5-phosphate <=> 5-Phospho-alpha-D-ribose 1-diphosphate. ATP + D-Ribose 5-phosphate <=> AMP + 5-Phospho-alpha-D-ribose 1-diphosphate (R01049, EC 2.7.6.1). Catalysed by ribose-phosphate pyrophosphokinase: prs (CH59_4112).
- L-Lysine <=> N6-Hydroxy-L-lysine. L-Lysine + Oxygen + NADPH + H+ <=> N6-Hydroxy-L-lysine + NADP+ + H2O (R00448, EC 1.14.13.59). Catalysed by lysine N6-hydroxylase: iucD (CH59_870).
- N6-Hydroxy-L-lysine <=> N6-Acetyl-N6-hydroxy-L-lysine. Acetyl-CoA + N6-Hydroxy-L-lysine <=> CoA + N6-Acetyl-N6-hydroxy-L-lysine (R03168, EC 2.3.1.102). Catalysed by acetyl CoA:N6-hydroxylysine acetyl transferase: CH59_872.
- N6-Acetyl-N6-hydroxy-L-lysine <=> N2-Citryl-N6-acetyl-N6-hydroxy-L-lysine. Citrate + N6-Acetyl-N6-hydroxy-L-lysine + ATP <=> N2-Citryl-N6-acetyl-N6-hydroxy-L-lysine + AMP + Diphosphate (R10090, EC 6.3.2.38). Catalysed by N2-citryl-N6-acetyl-N6-hydroxylysine synthase: CH59_873, CH59_874.
- N2-Citryl-N6-acetyl-N6-hydroxy-L-lysine <=> Aerobactin. N2-Citryl-N6-acetyl-N6-hydroxy-L-lysine + N6-Acetyl-N6-hydroxy-L-lysine + ATP <=> Aerobactin + AMP + Diphosphate (R10091, EC 6.3.2.39). Catalysed by aerobactin synthase: CH59_871.
- L-Serine <=> O-Acetyl-L-serine. L-Serine + Acetyl-CoA <=> O-Acetyl-L-serine + CoA (R00586, EC 2.3.1.30). Catalysed by serine O-acetyltransferase: cysE (CH59_2163).
- Hydrogen sulfide + O-Acetyl-L-serine <=> Acetate + L-Cysteine. O-Acetyl-L-serine + Hydrogen sulfide <=> L-Cysteine + Acetate (R00897, EC 2.5.1.47). Catalysed by cysteine synthase: CH59_1970, CH59_2914, cysK (CH59_3077).
- L-Serine <=> 5,10-Methylenetetrahydromethanopterin. L-Serine + 5,6,7,8-Tetrahydromethanopterin <=> 5,10-Methylenetetrahydromethanopterin + Glycine + H2O (R09099, EC 2.1.2.1). Catalysed by glycine hydroxymethyltransferase: CH59_3166.
- 2-Phospho-D-glycerate <=> 3-Phospho-D-glycerate (R01518, EC 5.4.2.11, 5.4.2.12). Catalysed by 2,3-bisphosphoglycerate-dependent phosphoglycerate mutase: gpmA (CH59_713); 2,3-bisphosphoglycerate-independent phosphoglycerate mutase: gpmI (CH59_2158); 2,3-bisphosphoglycerate-dependent phosphoglycerate mutase: CH59_1406.
- alpha-D-Glucose 6-phosphate <=> beta-D-Fructose 6-phosphate (R02740, EC 5.3.1.9). Catalysed by glucose-6-phosphate isomerase: pgi.
- 4-Hydroxybenzoate <=> Phenol. 4-Hydroxybenzoate <=> Phenol + CO2 (R01238, EC 4.1.1.61). Catalysed by flavin prenyltransferase: CH59_3660.
- Formate <=> CO2. Formate + NAD+ <=> H+ + CO2 + NADH (R00519, EC 1.17.1.9). Catalysed by formate dehydrogenase major subunit: fdnG (CH59_2013), CH59_2014; formate dehydrogenase iron-sulfur subunit: fdxH (CH59_2012); formate dehydrogenase subunit gamma: CH59_2011.
- S-(Hydroxymethyl)glutathione <=> S-Formylglutathione. S-(Hydroxymethyl)glutathione + NAD+ <=> S-Formylglutathione + NADH + H+ (R06983, EC 1.1.1.284). Catalysed by S-(hydroxymethyl)glutathione dehydrogenase / alcohol dehydrogenase: CH59_336.
- S-Formylglutathione <=> Formate. S-Formylglutathione + H2O <=> Formate + Glutathione (R00527, EC 3.1.2.12). Catalysed by S-formylglutathione hydrolase: fghA (CH59_337).
- Formaldehyde <=> 5,10-Methylenetetrahydromethanopterin. 5,6,7,8-Tetrahydromethanopterin + Formaldehyde <=> 5,10-Methylenetetrahydromethanopterin + H2O (R08058, EC 4.2.1.147). Catalysed by 5,6,7,8-tetrahydromethanopterin hydro-lyase: fae (CH59_2).
- D-Gluconic acid <=> 6-Phospho-D-gluconate. ATP + D-Gluconic acid <=> ADP + 6-Phospho-D-gluconate (R01737, EC 2.7.1.12). Catalysed by gluconokinase: CH59_1901, CH59_75.
- D-Gluconic acid <=> 2-Keto-D-gluconic acid. D-Gluconic acid + NADP+ <=> 2-Keto-D-gluconic acid + NADPH + H+ (R01739, EC 1.1.1.215). Catalysed by glyoxylate/hydroxypyruvate/2-ketogluconate reductase: CH59_2035.
- 2-Dehydro-3-deoxy-D-gluconate <=> (4S)-4,6-Dihydroxy-2,5-dioxohexanoate. 2-Dehydro-3-deoxy-D-gluconate + NAD+ <=> (4S)-4,6-Dihydroxy-2,5-dioxohexanoate + NADH + H+ (R01542, EC 1.1.1.127). Catalysed by 2-dehydro-3-deoxy-D-gluconate 5-dehydrogenase: kduD (CH59_1028), kduD (CH59_110).
- L-Aspartate 4-semialdehyde <=> (2S,4S)-4-Hydroxy-2,3,4,5-tetrahydrodipicolinate. L-Aspartate 4-semialdehyde + Pyruvate <=> (2S,4S)-4-Hydroxy-2,3,4,5-tetrahydrodipicolinate + H2O (R10147, EC 4.3.3.7). Catalysed by 4-hydroxy-tetrahydrodipicolinate synthase: dapA (CH59_3005).
- L-2,4-Diaminobutanoate <=> 1,3-Diaminopropane. L-2,4-Diaminobutanoate <=> 1,3-Diaminopropane + CO2 (R07650, EC 4.1.1.86). Catalysed by L-2,4-diaminobutyrate decarboxylase: CH59_309.
- 2-Oxohept-3-enedioate <=> 2,4-Dihydroxyhept-2-enedioate. 2-Oxohept-3-enedioate + H2O <=> 2,4-Dihydroxyhept-2-enedioate (R04132, EC 4.2.1.-). Catalysed by 2-oxo-hept-3-ene-1,7-dioate hydratase: hpaH (CH59_3401).
- 3-Hydroxypimeloyl-CoA <=> 3-Oxopimeloyl-CoA. 3-Hydroxypimeloyl-CoA + NAD+ <=> 3-Oxopimeloyl-CoA + NADH + H+ (R05305, EC 1.1.1.35). Catalysed by 3-hydroxyacyl-CoA dehydrogenase / enoyl-CoA hydratase / 3-hydroxybutyryl-CoA epimerase: fadJ; 3-hydroxyacyl-CoA dehydrogenase / enoyl-CoA hydratase / 3-hydroxybutyryl-CoA epimerase / enoyl-CoA isomerase: fadB.
- 3-Oxopimeloyl-CoA <=> Glutaryl-CoA. 3-Oxopimeloyl-CoA + CoA <=> Glutaryl-CoA + Acetyl-CoA (R05586, EC 2.3.1.16). Catalysed by acetyl-CoA acyltransferase: fadA, fadI.
- (S)-Allantoin <=> Allantoate. (S)-Allantoin + H2O <=> Allantoate (R02425, EC 3.5.2.5). Catalysed by allantoinase: CH59_3523.
- Urea <=> HCO3- + Ammonia. Urea + 2 H2O <=> HCO3- + 2 Ammonia (R13420, EC 3.5.1.5). Catalysed by urease subunit alpha: ureC (CH59_3547); urease subunit beta: ureB (CH59_3546); urease subunit gamma: ureA (CH59_3545).
- Ammonia <=> L-Glutamine. ATP + L-Glutamate + Ammonia <=> ADP + Orthophosphate + L-Glutamine (R00253, EC 6.3.1.2). Catalysed by glutamine synthetase: glnA (CH59_2119).
- Allantoate <=> (S)-Ureidoglycine. Allantoate + H2O <=> (S)-Ureidoglycine + Ammonia + CO2 (R02423, EC 3.5.3.9). Catalysed by allantoate deiminase: CH59_2849.
- Dimethyl sulfide <=> Dimethyl sulfoxide. Dimethyl sulfide + Menaquinone + H2O <=> Dimethyl sulfoxide + Menaquinol (R09501, EC 1.8.5.3). Catalysed by anaerobic dimethyl sulfoxide reductase subunit A: dmsA (CH59_2724), CH59_3111; anaerobic dimethyl sulfoxide reductase subunit B: dmsB (CH59_2725), dmsB (CH59_3110); anaerobic dimethyl sulfoxide reductase subunit C: CH59_2726, CH59_3109.
- 3'-Phosphoadenylyl sulfate <=> Adenylyl sulfate. 3'-Phosphoadenylyl sulfate + H2O <=> Adenylyl sulfate + Orthophosphate (R00508, EC 3.1.3.7). Catalysed by 3'(2'), 5'-bisphosphate nucleotidase: cysQ (CH59_2516).
- O-Succinyl-L-homoserine + Hydrogen sulfide <=> L-Homocysteine + Succinate (R01288, EC 2.5.1.48). Catalysed by cystathionine gamma-synthase: metB (CH59_2206).
- Thiosulfate <=> Sulfite. Thiosulfate + Cyanide ion <=> Sulfite + Thiocyanate (R01931, EC 2.8.1.1). Catalysed by thiosulfate/3-mercaptopyruvate sulfurtransferase: CH59_649; thiosulfate sulfurtransferase: glpE (CH59_2214).
- Parapyruvate <=> Pyruvate. Parapyruvate <=> 2 Pyruvate (R00008, EC 4.1.3.17). Catalysed by 4-hydroxy-4-methyl-2-oxoglutarate aldolase: ligK (CH59_2176).
- D-Glucose 1-phosphate <=> UDP-glucose. UTP + D-Glucose 1-phosphate <=> Diphosphate + UDP-glucose (R00289, EC 2.7.7.9). Catalysed by UTP--glucose-1-phosphate uridylyltransferase: galU (CH59_298), galU (CH59_299).
- UDP-glucose <=> UDP-glucuronate. UDP-glucose + H2O + 2 NAD+ <=> UDP-glucuronate + 2 NADH + 2 H+ (R00286, EC 1.1.1.22). Catalysed by UDPglucose 6-dehydrogenase: CH59_3946.
- 4-Carboxy-4-hydroxy-2-oxoadipate <=> Pyruvate + Oxaloacetate. 4-Carboxy-4-hydroxy-2-oxoadipate <=> Oxaloacetate + Pyruvate (R00350, EC 4.1.3.17). Catalysed by 4-hydroxy-4-methyl-2-oxoglutarate aldolase: ligK.
- O-Phospho-L-serine <=> L-Serine. O-Phospho-L-serine + H2O <=> L-Serine + Orthophosphate (R00582, EC 3.1.3.3). Catalysed by phosphoserine phosphatase: serB (CH59_1420).
- (R)-Lactate <=> Pyruvate. (R)-Lactate + NAD+ <=> Pyruvate + NADH + H+ (R00704, EC 1.1.1.28). Catalysed by D-lactate dehydrogenase (quinone): CH59_666; D-lactate dehydrogenase: ldhA (CH59_3773).
- Ethanol <=> Acetaldehyde. Ethanol + NAD+ <=> Acetaldehyde + NADH + H+ (R00754, EC 1.1.1.1). Catalysed by S-(hydroxymethyl)glutathione dehydrogenase / alcohol dehydrogenase: CH59_336; acetaldehyde dehydrogenase / alcohol dehydrogenase: adhE.
- D-Fructose 1-phosphate <=> Glycerone phosphate. D-Fructose 1-phosphate <=> Glycerone phosphate + D-Glyceraldehyde (R02568, EC 4.1.2.13). Catalysed by fructose-bisphosphate aldolase, class II: CH59_1908, fbaA.
- D-Glucose 1-phosphate <=> alpha-D-Glucose. D-Glucose 1-phosphate + H2O <=> alpha-D-Glucose + Orthophosphate (R00947, EC 3.1.3.10). Catalysed by glucose-1-phosphatase: CH59_2121.
- alpha-D-Glucose <=> beta-D-Glucose (R01602, EC 5.1.3.3). Catalysed by aldose 1-epimerase: galM (CH59_711).
- beta-D-Glucose <=> beta-D-Glucose 6-phosphate. ATP + beta-D-Glucose <=> ADP + beta-D-Glucose 6-phosphate (R01600, EC 2.7.1.2). Catalysed by glucokinase: glk (CH59_3099).
- alpha-D-Glucose <=> alpha-D-Glucose 6-phosphate. ATP + alpha-D-Glucose <=> ADP + alpha-D-Glucose 6-phosphate (R01786, EC 2.7.1.2). Catalysed by glucokinase: glk.
- D-Glucose 1-phosphate <=> alpha-D-Glucose 6-phosphate (R00959, EC 5.4.2.2). Catalysed by phosphoglucomutase: pgm (CH59_3566).
- Butanal <=> Butanoyl-CoA. Butanal + CoA + NAD+ <=> Butanoyl-CoA + NADH + H+ (R01172, EC 1.2.1.10). Catalysed by acetaldehyde dehydrogenase / alcohol dehydrogenase: adhE.
- Butanoyl-CoA <=> Crotonoyl-CoA. Butanoyl-CoA + NAD+ <=> Crotonoyl-CoA + NADH + H+ (R01171, EC 1.3.1.44). Catalysed by enoyl-[acyl-carrier protein] reductase / trans-2-enoyl-CoA reductase (NAD+): CH59_2061.
- myo-Inositol <=> 2,4,6/3,5-Pentahydroxycyclohexanone. myo-Inositol + NAD+ <=> 2,4,6/3,5-Pentahydroxycyclohexanone + NADH + H+ (R01183, EC 1.1.1.18). Catalysed by myo-inositol 2-dehydrogenase / D-chiro-inositol 1-dehydrogenase: CH59_3450, CH59_3451.
- 2,4,6/3,5-Pentahydroxycyclohexanone <=> 3D-3,5/4-Trihydroxycyclohexane-1,2-dione. 2,4,6/3,5-Pentahydroxycyclohexanone <=> 3D-3,5/4-Trihydroxycyclohexane-1,2-dione + H2O (R02782, EC 4.2.1.44). Catalysed by inosose dehydratase: iolE (CH59_3458).
- 3D-3,5/4-Trihydroxycyclohexane-1,2-dione <=> 5-Deoxy-D-glucuronate. 3D-3,5/4-Trihydroxycyclohexane-1,2-dione + H2O <=> 5-Deoxy-D-glucuronate (R08603, EC 3.7.1.22). Catalysed by 3D-(3,5/4)-trihydroxycyclohexane-1,2-dione acylhydrolase (decyclizing): iolD (CH59_3449).
- 5-Deoxy-D-glucuronate <=> 2-Deoxy-5-keto-D-gluconic acid (R08503, EC 5.3.1.30). Catalysed by 5-deoxy-glucuronate isomerase: iolB (CH59_3459).
- 2-Deoxy-5-keto-D-gluconic acid <=> 2-Deoxy-5-keto-D-gluconic acid 6-phosphate. 2-Deoxy-5-keto-D-gluconic acid + ATP <=> 2-Deoxy-5-keto-D-gluconic acid 6-phosphate + ADP (R05661, EC 2.7.1.92). Catalysed by 5-dehydro-2-deoxygluconokinase: iolC (CH59_3457).
- Benzoyl phosphate <=> Benzoate. Benzoyl phosphate + H2O <=> Benzoate + Orthophosphate (R01421, EC 3.6.1.7). Catalysed by acylphosphatase: yccX (CH59_395).
- D-Glucuronate <=> D-Fructuronate (R01482, EC 5.3.1.12). Catalysed by glucuronate isomerase: CH59_1285.
- Pyridoxamine <=> Pyridoxal. Pyridoxamine + H2O + Oxygen <=> Pyridoxal + Ammonia + Hydrogen peroxide (R01710, EC 1.4.3.5). Catalysed by pyridoxamine 5'-phosphate oxidase: pdxH (CH59_4199).
- Pyridoxine <=> Pyridoxal. Pyridoxine + Oxygen <=> Pyridoxal + Hydrogen peroxide (R01711, EC 1.4.3.5). Catalysed by pyridoxamine 5'-phosphate oxidase: pdxH.
- L-Homoserine <=> O-Phospho-L-homoserine. ATP + L-Homoserine <=> ADP + O-Phospho-L-homoserine (R01771, EC 2.7.1.39). Catalysed by homoserine kinase: thrB (CH59_1400).
- O-Phospho-L-homoserine <=> L-Threonine. O-Phospho-L-homoserine + H2O <=> L-Threonine + Orthophosphate (R01466, EC 4.2.3.1). Catalysed by threonine synthase: thrC (CH59_1399).
- L-Threonine <=> Glycine. L-Threonine <=> Glycine + Acetaldehyde (R00751, EC 4.1.2.48). Catalysed by threonine aldolase: ltaE (CH59_485).
- L-Homoserine <=> L-Aspartate 4-semialdehyde. L-Homoserine + NAD+ <=> L-Aspartate 4-semialdehyde + NADH + H+ (R01773, EC 1.1.1.3). Catalysed by bifunctional aspartokinase / homoserine dehydrogenase 1: CH59_1401; bifunctional aspartokinase / homoserine dehydrogenase 2: CH59_2208.
- L-Homoserine <=> L-Aspartate 4-semialdehyde. L-Homoserine + NADP+ <=> L-Aspartate 4-semialdehyde + NADPH + H+ (R01775, EC 1.1.1.3). Catalysed by bifunctional aspartokinase / homoserine dehydrogenase 1: CH59_1401; bifunctional aspartokinase / homoserine dehydrogenase 2: CH59_2208.
- L-Homoserine <=> O-Succinyl-L-homoserine. Succinyl-CoA + L-Homoserine <=> CoA + O-Succinyl-L-homoserine (R01777, EC 2.3.1.46). Catalysed by homoserine O-succinyltransferase/O-acetyltransferase: metA (CH59_1640).
- Pectin <=> Pectate. Pectin + n H2O <=> n Methanol + Pectate (R02362, EC 3.1.1.11). Catalysed by pectinesterase: pemA (CH59_1439).
- Pectate <=> 4-(4-Deoxy-alpha-D-gluc-4-enuronosyl)-D-galacturonate. Pectate <=> 4-(4-Deoxy-alpha-D-gluc-4-enuronosyl)-D-galacturonate + Pectate (R02361, EC 4.2.2.2, 4.2.2.9). Catalysed by pectate lyase: pelY (CH59_1943); pectate disaccharide-lyase: CH59_111.
- 4-(4-Deoxy-alpha-D-gluc-4-enuronosyl)-D-galacturonate <=> 5-Dehydro-4-deoxy-D-glucuronate. 4-(4-Deoxy-alpha-D-gluc-4-enuronosyl)-D-galacturonate <=> 2 5-Dehydro-4-deoxy-D-glucuronate (R04382, EC 4.2.2.6). Catalysed by oligogalacturonide lyase: ogl (CH59_121).
- L-Rhamnose <=> L-Rhamnulose (R02437, EC 5.3.1.14). Catalysed by L-rhamnose isomerase: rhaA (CH59_1536).
- L-Rhamnulose <=> L-Rhamnulose 1-phosphate. ATP + L-Rhamnulose <=> ADP + L-Rhamnulose 1-phosphate (R03014, EC 2.7.1.5). Catalysed by rhamnulokinase: rhaB (CH59_1535).
- L-Rhamnulose 1-phosphate <=> (S)-Lactaldehyde + Glycerone phosphate. L-Rhamnulose 1-phosphate <=> Glycerone phosphate + (S)-Lactaldehyde (R02263, EC 4.1.2.19). Catalysed by rhamnulose-1-phosphate aldolase: rhaD (CH59_1537).
- 2,4-Diketo-3-deoxy-L-fuconate <=> (S)-Lactate. 2,4-Diketo-3-deoxy-L-fuconate + H2O <=> (S)-Lactate + Pyruvate (R10691, EC 3.7.1.26). Catalysed by 2,4-didehydro-3-deoxy-L-rhamnonate hydrolase: CH59_252.
- D-Mannonate <=> D-Fructuronate. D-Mannonate + NAD+ <=> D-Fructuronate + NADH + H+ (R02454, EC 1.1.1.57). Catalysed by fructuronate reductase: CH59_561.
- 4-Hydroxyphenylacetate <=> 3,4-Dihydroxyphenylacetate. 4-Hydroxyphenylacetate + Oxygen + NADH + H+ <=> 3,4-Dihydroxyphenylacetate + NAD+ + H2O (R02698, EC 1.14.14.9). Catalysed by 4-hydroxyphenylacetate 3-monooxygenase: hpaB (CH59_3398); flavin reductase (NADH): hpaC (CH59_3397).
- N-Succinyl-LL-2,6-diaminoheptanedioate <=> LL-2,6-Diaminoheptanedioate. N-Succinyl-LL-2,6-diaminoheptanedioate + H2O <=> Succinate + LL-2,6-Diaminoheptanedioate (R02734, EC 3.5.1.18). Catalysed by succinyl-diaminopimelate desuccinylase: dapE (CH59_3014).
- LL-2,6-Diaminoheptanedioate <=> meso-2,6-Diaminoheptanedioate (R02735, EC 5.1.1.7). Catalysed by diaminopimelate epimerase: dapF (CH59_1780).
- meso-2,6-Diaminoheptanedioate <=> L-Lysine. meso-2,6-Diaminoheptanedioate <=> L-Lysine + CO2 (R00451, EC 4.1.1.20). Catalysed by diaminopimelate decarboxylase: lysA (CH59_1068).
- Oxamate + Carbamoyl phosphate <=> Oxalureate. Carbamoyl phosphate + Oxamate <=> Orthophosphate + Oxalureate (R02937, EC 2.1.3.5). Catalysed by oxamate carbamoyltransferase: CH59_2802.
- D-Fructose <=> D-Fructose 1-phosphate. Protein N(pi)-phospho-L-histidine + D-Fructose <=> Protein histidine + D-Fructose 1-phosphate (R03232, EC 2.7.1.202). Catalysed by fructose PTS system EIIBC or EIIC component: CH59_544.
- 2-Carboxy-2,5-dihydro-5-oxofuran-2-acetate <=> 2-Oxo-2,3-dihydrofuran-5-acetate. 2-Carboxy-2,5-dihydro-5-oxofuran-2-acetate <=> 2-Oxo-2,3-dihydrofuran-5-acetate + CO2 (R03470, EC 4.1.1.44). Catalysed by 4-carboxymuconolactone decarboxylase: CH59_2403, CH59_4127.
- D-Allose 6-phosphate <=> D-Allulose 6-phosphate (R09030, EC 5.3.1.6). Catalysed by ribose 5-phosphate isomerase B: rpiB.
- 7-Methyl-3-oxo-6-octenoyl-CoA <=> 5-Methylhex-4-enoyl-CoA + Acetyl-CoA. 7-Methyl-3-oxo-6-octenoyl-CoA + CoA <=> 5-Methylhex-4-enoyl-CoA + Acetyl-CoA (R08091, EC 2.3.1.16). Catalysed by acetyl-CoA acyltransferase: fadA, fadI.
- (2E)-5-Methylhexa-2,4-dienoyl-CoA <=> 3-Hydroxy-5-methylhex-4-enoyl-CoA. (2E)-5-Methylhexa-2,4-dienoyl-CoA + H2O <=> 3-Hydroxy-5-methylhex-4-enoyl-CoA (R08093, EC 4.2.1.17). Catalysed by 3-hydroxyacyl-CoA dehydrogenase / enoyl-CoA hydratase / 3-hydroxybutyryl-CoA epimerase: fadJ; 3-hydroxyacyl-CoA dehydrogenase / enoyl-CoA hydratase / 3-hydroxybutyryl-CoA epimerase / enoyl-CoA isomerase: fadB.
- 3-Hydroxy-5-methylhex-4-enoyl-CoA <=> 5-Methyl-3-oxo-4-hexenoyl-CoA. 3-Hydroxy-5-methylhex-4-enoyl-CoA + NAD+ <=> 5-Methyl-3-oxo-4-hexenoyl-CoA + NADH + H+ (R08094, EC 1.1.1.35). Catalysed by 3-hydroxyacyl-CoA dehydrogenase / enoyl-CoA hydratase / 3-hydroxybutyryl-CoA epimerase: fadJ; 3-hydroxyacyl-CoA dehydrogenase / enoyl-CoA hydratase / 3-hydroxybutyryl-CoA epimerase / enoyl-CoA isomerase: fadB.
- 5-Methyl-3-oxo-4-hexenoyl-CoA <=> 3-Methylcrotonyl-CoA. 5-Methyl-3-oxo-4-hexenoyl-CoA + CoA <=> 3-Methylcrotonyl-CoA + Acetyl-CoA (R08095, EC 2.3.1.16). Catalysed by acetyl-CoA acyltransferase: fadA, fadI.
- O-Phospho-L-serine <=> 3-Phosphonooxypyruvate. O-Phospho-L-serine + 2-Oxoglutarate <=> 3-Phosphonooxypyruvate + L-Glutamate (R04173, EC 2.6.1.52). Catalysed by phosphoserine aminotransferase: serC (CH59_452).
- 2,3,4,5-Tetrahydrodipicolinate <=> (2S,4S)-4-Hydroxy-2,3,4,5-tetrahydrodipicolinate. 2,3,4,5-Tetrahydrodipicolinate + NAD+ + H2O <=> (2S,4S)-4-Hydroxy-2,3,4,5-tetrahydrodipicolinate + NADH + H+ (R04198, EC 1.17.1.8). Catalysed by 4-hydroxy-tetrahydrodipicolinate reductase: dapB (CH59_1380).
- 2,3,4,5-Tetrahydrodipicolinate <=> (2S,4S)-4-Hydroxy-2,3,4,5-tetrahydrodipicolinate. 2,3,4,5-Tetrahydrodipicolinate + NADP+ + H2O <=> (2S,4S)-4-Hydroxy-2,3,4,5-tetrahydrodipicolinate + NADPH + H+ (R04199, EC 1.17.1.8). Catalysed by 4-hydroxy-tetrahydrodipicolinate reductase: dapB.
- Protoanemonin <=> cis-Acetylacrylate. Protoanemonin + H2O <=> cis-Acetylacrylate (R05510, EC 3.1.1.45). Catalysed by carboxymethylenebutenolidase: CH59_1722.
- 2,3,4,5-Tetrahydrodipicolinate <=> N-Succinyl-2-L-amino-6-oxoheptanedioate. Succinyl-CoA + 2,3,4,5-Tetrahydrodipicolinate + H2O <=> CoA + N-Succinyl-2-L-amino-6-oxoheptanedioate (R04365, EC 2.3.1.117). Catalysed by 2,3,4,5-tetrahydropyridine-2,6-dicarboxylate N-succinyltransferase: dapD (CH59_818).
- N-Succinyl-LL-2,6-diaminoheptanedioate <=> N-Succinyl-2-L-amino-6-oxoheptanedioate. N-Succinyl-LL-2,6-diaminoheptanedioate + 2-Oxoglutarate <=> N-Succinyl-2-L-amino-6-oxoheptanedioate + L-Glutamate (R04475, EC 2.6.1.17). Catalysed by acetylornithine/N-succinyldiaminopimelate aminotransferase: astC (CH59_2265).
- cis-4-Carboxymethylenebut-2-en-4-olide <=> 2-Maleylacetate. cis-4-Carboxymethylenebut-2-en-4-olide + H2O <=> 2-Maleylacetate (R03893, EC 3.1.1.45). Catalysed by carboxymethylenebutenolidase: CH59_1722.
- trans-3-Chloro-2-propene-1-ol <=> trans-3-Chloroallyl aldehyde. trans-3-Chloro-2-propene-1-ol + NAD+ <=> trans-3-Chloroallyl aldehyde + NADH + H+ (R05233, EC 1.1.1.1). Catalysed by S-(hydroxymethyl)glutathione dehydrogenase / alcohol dehydrogenase: CH59_336; acetaldehyde dehydrogenase / alcohol dehydrogenase: adhE.
- cis-3-Chloro-2-propene-1-ol <=> cis-3-Chloroallyl aldehyde. cis-3-Chloro-2-propene-1-ol + NAD+ <=> cis-3-Chloroallyl aldehyde + NADH + H+ (R05234, EC 1.1.1.1). Catalysed by S-(hydroxymethyl)glutathione dehydrogenase / alcohol dehydrogenase: CH59_336; acetaldehyde dehydrogenase / alcohol dehydrogenase: adhE.
- Benzoylacetyl-CoA <=> Benzoyl-CoA. Benzoylacetyl-CoA + CoA <=> Benzoyl-CoA + Acetyl-CoA (R05506, EC 2.3.1.16). Catalysed by acetyl-CoA acyltransferase: fadA, fadI.
- cis-2-Chloro-4-carboxymethylenebut-2-en-1,4-olide <=> 2-Chloromaleylacetate. cis-2-Chloro-4-carboxymethylenebut-2-en-1,4-olide + H2O <=> 2-Chloromaleylacetate (R05511, EC 3.1.1.45). Catalysed by carboxymethylenebutenolidase: CH59_1722.
- trans-4-Carboxymethylenebut-2-en-4-olide <=> 2-Maleylacetate. trans-4-Carboxymethylenebut-2-en-4-olide + H2O <=> 2-Maleylacetate (R06838, EC 3.1.1.45). Catalysed by carboxymethylenebutenolidase: CH59_1722.
- D-Mannonate <=> 2-Dehydro-3-deoxy-D-gluconate. D-Mannonate <=> 2-Dehydro-3-deoxy-D-gluconate + H2O (R05606, EC 4.2.1.8). Catalysed by mannonate dehydratase: uxuA (CH59_560).
- 2,5-Dichloro-carboxymethylenebut-2-en-4-olide <=> 2,5-Dichloro-4-oxohex-2-enedioate. 2,5-Dichloro-carboxymethylenebut-2-en-4-olide + H2O <=> 2,5-Dichloro-4-oxohex-2-enedioate (R06835, EC 3.1.1.45). Catalysed by carboxymethylenebutenolidase: CH59_1722.
- 1-Hydroxymethylnaphthalene <=> 1-Naphthaldehyde. 1-Hydroxymethylnaphthalene + NAD+ <=> 1-Naphthaldehyde + NADH + H+ (R06917, EC 1.1.1.1). Catalysed by S-(hydroxymethyl)glutathione dehydrogenase / alcohol dehydrogenase: CH59_336; acetaldehyde dehydrogenase / alcohol dehydrogenase: adhE.
- (2-Naphthyl)methanol <=> 2-Naphthaldehyde. (2-Naphthyl)methanol + NAD+ <=> 2-Naphthaldehyde + NADH + H+ (R06927, EC 1.1.1.1). Catalysed by S-(hydroxymethyl)glutathione dehydrogenase / alcohol dehydrogenase: CH59_336; acetaldehyde dehydrogenase / alcohol dehydrogenase: adhE.
- Trinitrotoluene <=> 4-Hydroxylamino-2,6-dinitrotoluene. Trinitrotoluene + 2 NADPH + 2 H+ <=> 4-Hydroxylamino-2,6-dinitrotoluene + 2 NADP+ + H2O (R08014, EC 1.-.-.-). Catalysed by N-ethylmaleimide reductase: CH59_4208.
- Trinitrotoluene <=> 4-Hydroxylamino-2,6-dinitrotoluene. Trinitrotoluene + 2 NADH + 2 H+ <=> 4-Hydroxylamino-2,6-dinitrotoluene + 2 NAD+ + H2O (R08017, EC 1.-.-.-). Catalysed by N-ethylmaleimide reductase: CH59_4208.
- Trinitrotoluene <=> 2-Hydroxylamino-4,6-dinitrotoluene. Trinitrotoluene + 2 NADH + 2 H+ <=> 2-Hydroxylamino-4,6-dinitrotoluene + 2 NAD+ + H2O (R08042, EC 1.-.-.-). Catalysed by N-ethylmaleimide reductase: CH59_4208.
- 5-Fluoromuconolactone <=> 2-Maleylacetate. 5-Fluoromuconolactone + H2O <=> 2-Maleylacetate + Hydrofluoric acid (R08120, EC 3.1.1.45). Catalysed by carboxymethylenebutenolidase: CH59_1722.
- 4-Fluoromuconolactone <=> 2-Maleylacetate. 4-Fluoromuconolactone + H2O <=> 2-Maleylacetate + Hydrofluoric acid (R08121, EC 3.1.1.45). Catalysed by carboxymethylenebutenolidase: CH59_1722.
- L-Fuconate <=> 2-Dehydro-3-deoxy-L-fuconate. L-Fuconate <=> 2-Dehydro-3-deoxy-L-fuconate + H2O (R03688, EC 4.2.1.68). Catalysed by L-fuconate dehydratase: CH59_253.
- 2-Dehydro-3-deoxy-L-fuconate <=> 2,4-Diketo-3-deoxy-L-fuconate. 2-Dehydro-3-deoxy-L-fuconate + NAD+ <=> 2,4-Diketo-3-deoxy-L-fuconate + NADH + H+ (R10690, EC 1.1.1.434). Catalysed by 2-dehydro-3-deoxy-L-fuconate 4-dehydrogenase: CH59_251.
- 2,3,5-Trichlorodienelactone <=> 2,3,5-Trichloromaleylacetate. 2,3,5-Trichlorodienelactone + H2O <=> 2,3,5-Trichloromaleylacetate (R09136, EC 3.1.1.45). Catalysed by carboxymethylenebutenolidase: CH59_1722.
- 3-Chloro-2-methyldienelactone <=> 3-Chloro-2-methylmaleylacetate. 3-Chloro-2-methyldienelactone + H2O <=> 3-Chloro-2-methylmaleylacetate (R09220, EC 3.1.1.45). Catalysed by carboxymethylenebutenolidase: CH59_1722.
- 2-Chloro-5-methyl-cis-dienelactone <=> 2-Chloro-5-methylmaleylacetate. 2-Chloro-5-methyl-cis-dienelactone + H2O <=> 2-Chloro-5-methylmaleylacetate (R09222, EC 3.1.1.45). Catalysed by carboxymethylenebutenolidase: CH59_1722.
- 1D-chiro-Inositol <=> 1-Keto-D-chiro-inositol. 1D-chiro-Inositol + NAD+ <=> 1-Keto-D-chiro-inositol + NADH + H+ (R09951, EC 1.1.1.369). Catalysed by myo-inositol 2-dehydrogenase / D-chiro-inositol 1-dehydrogenase: CH59_3450, CH59_3451.
- Methanesulfonic acid <=> Sulfite. Methanesulfonic acid + Reduced FMN + Oxygen <=> FMN + Sulfite + H2O + Formaldehyde (R10206, EC 1.14.14.34, 1.14.14.5). Catalysed by FMN reductase: ssuE (CH59_2378); alkanesulfonate monooxygenase: ssuD (CH59_2380).
- 3,24-Dioxocholest-4-en-26-oyl-CoA <=> 3-Oxochol-4-en-24-oyl-CoA. 3,24-Dioxocholest-4-en-26-oyl-CoA + CoA <=> 3-Oxochol-4-en-24-oyl-CoA + Propanoyl-CoA (R13467, EC 2.3.1.16). Catalysed by acetyl-CoA acyltransferase: fadA, fadI.
- 3,22-Dioxochol-4-en-24-oyl-CoA <=> 3-Oxopregnene-20-carboxyl-CoA. 3,22-Dioxochol-4-en-24-oyl-CoA + CoA <=> 3-Oxopregnene-20-carboxyl-CoA + Acetyl-CoA (R13471, EC 2.3.1.16). Catalysed by acetyl-CoA acyltransferase: fadA, fadI.
- 3-[(3aS,4S,5R,7aS)-5-Hydroxy-7a-methyl-1-oxooctahydro-1H-inden-4-yl]-3-oxopropanoyl-CoA <=> (3aS,4S,5R,7aS)-5-Hydroxy-7a-methyl-1-oxooctahydro-1H-indene-4-carboxyl-CoA + Acetyl-CoA. 3-[(3aS,4S,5R,7aS)-5-Hydroxy-7a-methyl-1-oxooctahydro-1H-inden-4-yl]-3-oxopropanoyl-CoA + CoA <=> (3aS,4S,5R,7aS)-5-Hydroxy-7a-methyl-1-oxooctahydro-1H-indene-4-carboxyl-CoA + Acetyl-CoA (R13479, EC 2.3.1.16). Catalysed by acetyl-CoA acyltransferase: fadA, fadI.
- 9-Carboxy-6-methyl-3,7-dioxononanoyl-CoA <=> 7-Carboxy-4-methyl-5-oxoheptanoyl-CoA. 9-Carboxy-6-methyl-3,7-dioxononanoyl-CoA + CoA <=> 7-Carboxy-4-methyl-5-oxoheptanoyl-CoA + Acetyl-CoA (R13483, EC 2.3.1.16). Catalysed by acetyl-CoA acyltransferase: fadA, fadI.

Other genes on the map:
- kduI (CH59_109): 4-deoxy-L-threo-5-hexosulose-uronate ketol-isomerase [K01815; EC 5.3.1.17]
- fdx (CH59_3181): ferredoxin, 2Fe-2S type, ISC system [K04755]
- CH59_108: cupin domain protein [K26933; EC 4.2.99.25]

Name of this pathway: Microbial metabolism in diverse environments - Yersinia pestis PBM19
KEGG pathway ypw01120

Modules complete in this genome:
- Pentose phosphate pathway (Pentose phosphate cycle) (M00004)
- Pentose phosphate pathway, oxidative phase, glucose-6P => ribulose-5P (M00006)
- Pentose phosphate pathway, non-oxidative phase, fructose-6P => ribose-5P (M00007)
- Entner-Doudoroff pathway, glucose-6P => glyceraldehyde-3P + pyruvate (M00008)
- Assimilatory sulfate reduction, sulfate => H2S (M00176)
- Homoprotocatechuate degradation, homoprotocatechuate => 2-oxohept-3-enedioate (M00533)
- Dissimilatory nitrate reduction, nitrate => ammonia (M00530)
- Galacturonate degradation, bacteria, galacturonate => pyruvate + glyceraldehyde-3P (M00631)
- Phosphate acetyltransferase-acetate kinase pathway, acetyl-CoA => acetate (M00579)
- CAM (Crassulacean acid metabolism), dark (M00168)
